Nucleotide interconversion in Bifidobacterium breve UCC2003 NCIMB8807
Subsystem of AGORA2 Bifidobacterium breve UCC2003 NCIMB8807, a genome-scale metabolic model of Bifidobacterium breve UCC2003 NCIMB8807, version 2.01. It holds 45 reactions and 25 genes.

1. Adenylate Kinase, EC 2.7.4.3
   AMP + ATP <-> 2 ADP  (cytosol)
   Genes: 326426.4.1739_17.peg
   Rhea 12976; KEGG R00127; MetaNetX MNXR95450

2. adenylate kinase (dTTP)
   AMP + dTTP <-> ADP + dTDP  (cytosol)
   Genes: 326426.4.1739_17.peg

3. Adentylate Kinase (GTP), EC 2.7.4.10, 2.7.4.4
   AMP + GTP <-> ADP + GDP  (cytosol)
   Genes: 326426.4.1739_17.peg
   MetaNetX MNXR95452

4. Adenylate Cyclase, EC 4.6.1.1
   ATP -> 3,5-cyclic AMP(1-) + Diphosphate  (cytosol)
   Genes: 326426.7.peg.82
   Rhea 15392; KEGG R00089; MetaNetX MNXR95444

5. ADPribose Diphosphatase, EC 3.6.1.13
   ADPribose + Water -> AMP + 2 proton + alpha-D-Ribose 5-phosphate  (cytosol)
   Genes: 326426.7.peg.840
   MetaNetX MNXR95480

6. Adenylosuccinate Synthase, EC 6.3.4.4
   L-aspartate + GTP + IMP -> N6-(1,2-Dicarboxyethyl)-AMP + GDP + 2 proton + hydrogenphosphate  (cytosol)
   Genes: 326426.4.106.peg
   Rhea 15756; KEGG R01135; MetaNetX MNXR95495

7. 3, 5-Bisphosphate Nucleotidase, EC 3.1.3.7, 3.1.3.97
   Water + adenosine 3,5-bismonophosphate(4-) -> AMP + hydrogenphosphate  (cytosol)
   Rhea 10043; KEGG R00188; MetaNetX MNXR96321

8. Deoxyguanylate Kinase (dGMP:ATP), EC 2.7.4.12, 2.7.4.13, 2.7.4.8
   ATP + dGMP <-> ADP + dGDP  (cytosol)
   Genes: 326426.7.peg.706
   Rhea 12700; KEGG R02090; MetaNetX MNXR97320

9. adenylate kinase (dGTP)
   AMP + dGTP <-> ADP + dGDP  (cytosol)
   Genes: 326426.4.1739_17.peg

10. IMP Dehydrogenase, EC 1.1.1.205
   Water + IMP + Nicotinamide adenine dinucleotide -> proton + Nicotinamide adenine dinucleotide - reduced + Xanthosine 5-phosphate  (cytosol)
   Genes: 326426.4.841_19.peg
   Rhea 11711; KEGG R01130; MetaNetX MNXR100830

11. GMP Synthase, EC 6.3.5.2
   ATP + L-glutamine + Water + Xanthosine 5-phosphate -> AMP + L-glutamate + GMP + 2 proton + Diphosphate  (cytosol)
   Genes: 326426.4.1192_18.peg or 326426.4.1576_17.peg
   Rhea 11683; KEGG R01231; MetaNetX MNXR100384

12. Guanylate Kinase (GMP:ATP), EC 2.7.4.8
   ATP + GMP <-> ADP + GDP  (cytosol)
   Genes: 326426.7.peg.706
   Rhea 20783; KEGG R00332; MetaNetX MNXR100144

13. guanylate kinase (GMPdATP), EC 2.7.4.8
   dATP + GMP <-> dADP + GDP  (cytosol)
   Genes: 326426.7.peg.706
   MetaNetX MNXR69139

14. adenylate kinase (dATP)
   AMP + dATP <-> ADP + dADP  (cytosol)
   Genes: 326426.4.1739_17.peg

15. ATP:AMP Phosphotransferase Ec:2.7.4.11
   ATP + dAMP(2-) <-> ADP + dADP  (cytosol)
   Genes: 326426.7.peg.1754
   MetaNetX MNXR68634

16. 5-Nucleotidase (GMP), EC 3.1.3.5
   GMP + Water -> Guanosine + hydrogenphosphate  (cytosol)
   Genes: 326426.7.peg.1465
   Rhea 27717; KEGG R01227; MetaNetX MNXR100381

17. Guanosine ribohydrolase, EC 3.2.2.1
   Guanosine + Water -> Guanine + D-ribose  (cytosol)
   Genes: 326426.7.peg.431 or 326426.7.peg.1550
   MetaNetX MNXR69180

18. 5-Nucleotidase (XMP), EC 3.1.3.5
   Water + Xanthosine 5-phosphate -> hydrogenphosphate + xanthosine  (cytosol)
   Genes: 326426.7.peg.1465
   Rhea 28533; KEGG R02719; MetaNetX MNXR102029

19. Xanthosine hydrolase, EC 3.2.2.8
   Water + xanthosine -> D-ribose + Xanthine  (cytosol)
   Genes: 326426.7.peg.431 or 326426.7.peg.1550
   MetaNetX MNXR70077

20. Inosine hydrolase, EC 3.2.2.8
   Water + Inosine -> Hypoxanthine + D-ribose  (cytosol)
   Genes: 326426.7.peg.431 or 326426.7.peg.1550
   MetaNetX MNXR69281

21. 5-Nucleotidase (dAMP), EC 3.1.3.5, 3.1.3.89
   dAMP(2-) + Water -> 2-deoxyadenosine + hydrogenphosphate  (cytosol)
   Genes: 326426.7.peg.1465
   Rhea 29374; KEGG R02088; MetaNetX MNXR102036

22. 5-Nucleotidase (AMP), EC 3.1.3.5
   AMP + Water -> Adenosine + hydrogenphosphate  (cytosol)
   Genes: 326426.7.peg.1465
   Rhea 29378; KEGG R00183; MetaNetX MNXR102037

23. 5-Nucleotidase (dGMP), EC 3.1.3.5, 3.1.3.89
   dGMP + Water -> Deoxyguanosine + hydrogenphosphate  (cytosol)
   Genes: 326426.7.peg.1465
   Rhea 29382; KEGG R01968; MetaNetX MNXR102038

24. Ribonucleoside-Diphosphate Reductase (ADP), EC 1.17.4.1
   ADP + Reduced thioredoxin -> dADP + Water + Oxidized thioredoxin  (cytosol)
   Genes: 326426.7.peg.2059 and 326426.7.peg.2060 and 326426.7.peg.2058
   KEGG R02017; MetaNetX MNXR104060

25. Ribonucleoside-Diphosphate Reductase (GDP), EC 1.17.4.1
   GDP + Reduced thioredoxin -> dGDP + Water + Oxidized thioredoxin  (cytosol)
   Genes: 326426.7.peg.2059 and 326426.7.peg.2060 and 326426.7.peg.2058
   KEGG R02019; MetaNetX MNXR104062

26. Ribonucleoside-Diphosphate Reductase (UDP), EC 1.17.4.1
   Reduced thioredoxin + UDP -> dUDP + Water + Oxidized thioredoxin  (cytosol)
   Genes: 326426.7.peg.2059 and 326426.7.peg.2060 and 326426.7.peg.2058
   KEGG R02018; MetaNetX MNXR104066

27. adenylate kinase (dUTP)
   AMP + dUTP <-> ADP + dUDP  (cytosol)
   Genes: 326426.4.1739_17.peg

28. ATP:dUMP Phosphotransferase, EC 3.2.1.18
   ATP + dUMP <-> ADP + dUDP  (cytosol)
   Genes: 326426.7.peg.1206
   MetaNetX MNXR70065

29. ribonucleoside-triphosphate reductase (ATP), EC 1.17.4.2
   ATP + Reduced thioredoxin -> dATP + Water + Oxidized thioredoxin  (cytosol)
   Genes: 326426.7.peg.1570
   KEGG R02014; MetaNetX MNXR104070

30. ribonucleoside-triphosphate reductase (GTP), EC 1.17.4.2
   GTP + Reduced thioredoxin -> dGTP + Water + Oxidized thioredoxin  (cytosol)
   Genes: 326426.7.peg.1570
   KEGG R02020; MetaNetX MNXR104073

31. Nucleoside triphosphate tripolyhydrolase, EC 3.1.5.1
   dGTP + Water -> Deoxyguanosine + triphosphate(5-)  (cytosol)
   Genes: 326426.7.peg.604
   MetaNetX MNXR69563

32. adenylate kinase (Inorganic triphosphate), EC 2.7.4.3
   AMP + triphosphate(5-) <-> ADP + Diphosphate  (cytosol)
   Genes: 326426.7.peg.1754
   MetaNetX MNXR480

33. Sulfate Adenylyltransferase, EC 2.7.7.4
   ATP + proton + sulfate -> 5-adenylyl sulfate(2-) + Diphosphate  (cytosol)
   Genes: 326426.4.753_4.peg or 326426.4.755_11.peg or 326426.4.756_11.peg
   KEGG R00529; MetaNetX MNXR104240

34. Thymidylate Synthase, EC 2.1.1.45
   dUMP + 5,10-Methylenetetrahydrofolate -> 7,8-Dihydrofolate + dTMP  (cytosol)
   Genes: 326426.4.1678_20.peg
   KEGG R02101; MetaNetX MNXR104889

35. DTMP Kinase, EC 2.7.4.12, 2.7.4.13, 2.7.4.9
   ATP + dTMP -> ADP + dTDP  (cytosol)
   Genes: 326426.7.peg.197
   Rhea 13520; KEGG R02094; MetaNetX MNXR97804

36. UMP Kinase, EC 2.7.4.14, 2.7.4.22, 2.7.4.4
   ATP + UMP <-> ADP + UDP  (cytosol)
   Genes: 326426.7.peg.1206
   KEGG R00158; MetaNetX MNXR105118

37. adenylate kinase (CTP)
   AMP + CTP <-> ADP + CDP  (cytosol)
   Genes: 326426.4.1739_17.peg

38. Ribonucleoside-Diphosphate Reductase (CDP), EC 1.17.4.1
   CDP + Reduced thioredoxin -> dCDP + Water + Oxidized thioredoxin  (cytosol)
   Genes: 326426.7.peg.2059 and 326426.7.peg.2060 and 326426.7.peg.2058
   KEGG R02024; MetaNetX MNXR104064

39. adenylate kinase (dCTP)
   AMP + dCTP <-> ADP + dCDP  (cytosol)
   Genes: 326426.4.1739_17.peg

40. CTP Synthase (NH3), EC 6.3.4.2
   ATP + Ammonium + UTP -> ADP + CTP + 2 proton + hydrogenphosphate  (cytosol)
   Genes: 326426.7.peg.995
   Rhea 16600; KEGG R00571; MetaNetX MNXR96944

41. dCTP deaminase, EC 3.5.4.13
   CTP + Water + proton -> Ammonium + UTP  (cytosol)
   Genes: 326426.7.peg.2035
   MetaNetX MNXR82167

42. ribonucleoside-triphosphate reductase (UTP), EC 1.17.4.2
   Reduced thioredoxin + UTP -> dUTP + Water + Oxidized thioredoxin  (cytosol)
   Genes: 326426.7.peg.1570
   KEGG R02023; MetaNetX MNXR104079

43. Uridine triphosphate:AMP phosphotransferase, EC 2.7.4.10
   AMP + UTP <-> ADP + UDP  (cytosol)
   Genes: 326426.4.1739_17.peg
   MetaNetX MNXR73615

44. ribonucleoside-triphosphate reductase (CTP), EC 1.17.4.2
   CTP + Reduced thioredoxin -> dCTP + Water + Oxidized thioredoxin  (cytosol)
   Genes: 326426.7.peg.1570
   KEGG R02022; MetaNetX MNXR104076

45. dCTP deaminase, EC 3.5.4.13
   dCTP + Water + proton -> dUTP + Ammonium  (cytosol)
   Genes: 326426.7.peg.2035
   Rhea 22683; KEGG R02325; MetaNetX MNXR97201

Genes: 326426.4.1739_17.peg, 326426.7.peg.1754, 326426.7.peg.82, 326426.7.peg.840, 326426.4.106.peg, 326426.7.peg.995, 326426.7.peg.2035, 326426.7.peg.706, 326426.7.peg.197, 326426.4.1192_18.peg, 326426.4.1576_17.peg, 326426.7.peg.431, 326426.7.peg.1550, 326426.4.841_19.peg, 326426.7.peg.1465, 326426.7.peg.604, 326426.7.peg.2059, 326426.7.peg.2060, 326426.7.peg.2058, 326426.7.peg.1570, 326426.4.753_4.peg, 326426.4.755_11.peg, 326426.4.756_11.peg, 326426.4.1678_20.peg, 326426.7.peg.1206